One subsystem of 1261058.4 (emmamglass/Gardnerella_Pangenome), a genome-scale metabolic model of Gardnerella vaginalis JCP7276: 4 reactions and 7 genes.
The model file names no subsystems; reactions are grouped by the subsystem or pathway that their identifiers have in BiGG, VMH, KEGG or MetaCyc, so a group may be only a fragment of its pathway.
Gene identifiers with a prefix, such as gvh:HMPREF9231_1385, appear to be sequence matches in KEGG and can belong to other species.

reaction | equation | compartment | EC | gene rule | PMID
R06099 | LacCer + H2O <=> alpha-D-Galactose + Glucocerebroside | cytosol | 3.2.1.23 | gvh:HMPREF9231_1385 or alus:STSP2_02529 | -
Sulfatide sulfohydrolase | Sulfatide + H2O <=> Sulfate + H+ + Cerebroside | cytosol | 3.1.6.1, 3.1.6.8 | vir:X953_15095 | -
Acylneuraminyl hydrolase | Cerebroside + 5-acetamido-3,5-dideoxy-D-glycero-beta-D-galacto-non-2-ulopyranosonate <=> GM4 + H2O | cytosol | 3.2.1.18 | erm:EYR00_12930 or gvg:HMPREF0421_20186 or bbi:BBIF_1734 | -
Digalactosylceramide galactohydrolase | Digalactosylceramide + H2O <=> beta D-Galactose + Cerebroside | cytosol | 3.2.1.22 | bcor:BCOR_0138 | -

Genes: gvh:HMPREF9231_1385, alus:STSP2_02529, erm:EYR00_12930, gvg:HMPREF0421_20186, bbi:BBIF_1734, vir:X953_15095, bcor:BCOR_0138

Subsystem: Sphingolipid metabolism